Pathway: Biosynthesis of cofactors - Staphylococcus aureus subsp. aureus Newman
KEGG pathway sae01240
Organism: Staphylococcus aureus subsp. aureus Newman (Prokaryotes > Bacteria > Bacilli > Staphylococcus)
Derived from the reference map by orthology, which does not show that the pathway is active here.
Class: Pathway map

## Riboflavin biosynthesis, plants and bacteria, GTP => riboflavin/FMN/FAD (module M00125, complete in this genome)
Step 1: GTP => 2,5-Diamino-6-(5-phospho-D-ribosylamino)pyrimidin-4(3H)-one. GTP + 4 H2O <=> Formate + 2,5-Diamino-6-(5-phospho-D-ribosylamino)pyrimidin-4(3H)-one + 2 Orthophosphate (R00425, EC 3.5.4.25). Catalysed by 3,4-dihydroxy 2-butanone 4-phosphate synthase / GTP cyclohydrolase II: ribA (NWMN_1660).
Step 2: 2,5-Diamino-6-(5-phospho-D-ribosylamino)pyrimidin-4(3H)-one => 5-Amino-6-(5'-phosphoribosylamino)uracil. 2,5-Diamino-6-(5-phospho-D-ribosylamino)pyrimidin-4(3H)-one + H2O <=> 5-Amino-6-(5'-phosphoribosylamino)uracil + Ammonia (R03459, EC 3.5.4.26). Catalysed by diaminohydroxyphosphoribosylaminopyrimidine deaminase / 5-amino-6-(5-phosphoribosylamino)uracil reductase: ribD (NWMN_1662).
Step 3: 5-Amino-6-(5'-phosphoribosylamino)uracil => 5-Amino-6-(5'-phospho-D-ribitylamino)uracil. 5-Amino-6-(5'-phospho-D-ribitylamino)uracil + NADP+ <=> 5-Amino-6-(5'-phosphoribosylamino)uracil + NADPH + H+ (R03458, EC 1.1.1.193). Catalysed by diaminohydroxyphosphoribosylaminopyrimidine deaminase / 5-amino-6-(5-phosphoribosylamino)uracil reductase: ribD.
Step 4: 5-Amino-6-(5'-phospho-D-ribitylamino)uracil => 5-Amino-6-(1-D-ribitylamino)uracil. 5-Amino-6-(5'-phospho-D-ribitylamino)uracil + H2O <=> 5-Amino-6-(1-D-ribitylamino)uracil + Orthophosphate (R07280, EC 3.1.3.104). Catalysed by 5-amino-6-(5-phospho-D-ribitylamino)uracil phosphatase: NWMN_0842.
Step 5: New starting compound: D-Ribulose 5-phosphate => L-3,4-Dihydroxybutan-2-one 4-phosphate. D-Ribulose 5-phosphate <=> L-3,4-Dihydroxybutan-2-one 4-phosphate + Formate (R07281, EC 4.1.99.12). Catalysed by 3,4-dihydroxy 2-butanone 4-phosphate synthase / GTP cyclohydrolase II: ribA.
Step 6: 5-Amino-6-(1-D-ribitylamino)uracil + L-3,4-Dihydroxybutan-2-one 4-phosphate => 6,7-Dimethyl-8-(D-ribityl)lumazine. 5-Amino-6-(1-D-ribitylamino)uracil + L-3,4-Dihydroxybutan-2-one 4-phosphate <=> 6,7-Dimethyl-8-(D-ribityl)lumazine + 2 H2O + Orthophosphate (R04457, EC 2.5.1.78). Catalysed by 6,7-dimethyl-8-ribityllumazine synthase: ribH (NWMN_1659).
Step 7: 6,7-Dimethyl-8-(D-ribityl)lumazine => Riboflavin. 2 6,7-Dimethyl-8-(D-ribityl)lumazine <=> Riboflavin + 5-Amino-6-(1-D-ribitylamino)uracil (R00066, EC 2.5.1.9). Catalysed by riboflavin synthase: ribB (NWMN_1661).
Step 8: Riboflavin => FMN. ATP + Riboflavin <=> ADP + FMN (R00549, EC 2.7.1.26). Catalysed by riboflavin kinase / FMN adenylyltransferase: ribF (NWMN_1181).
Step 9: FMN => FAD. ATP + FMN <=> Diphosphate + FAD (R00161, EC 2.7.7.2). Catalysed by riboflavin kinase / FMN adenylyltransferase: ribF.

## Menaquinone biosynthesis, chorismate (+ polyprenyl-PP) => menaquinol (module M00116, complete in this genome)
Step 1: Chorismate <=> Isochorismate (R01717, EC 5.4.4.2). Catalysed by menaquinone-specific isochorismate synthase: NWMN_0912.
Step 2: Isochorismate => 2-Succinyl-5-enolpyruvyl-6-hydroxy-3-cyclohexene-1-carboxylate. Isochorismate + 2-Oxoglutarate <=> 2-Succinyl-5-enolpyruvyl-6-hydroxy-3-cyclohexene-1-carboxylate + CO2 (R08165, EC 2.2.1.9). Catalysed by 2-succinyl-5-enolpyruvyl-6-hydroxy-3-cyclohexene-1-carboxylate synthase: memD (NWMN_0913).
Step 3: 2-Succinyl-5-enolpyruvyl-6-hydroxy-3-cyclohexene-1-carboxylate => (1R,6R)-6-Hydroxy-2-succinylcyclohexa-2,4-diene-1-carboxylate. 2-Succinyl-5-enolpyruvyl-6-hydroxy-3-cyclohexene-1-carboxylate <=> (1R,6R)-6-Hydroxy-2-succinylcyclohexa-2,4-diene-1-carboxylate + Pyruvate (R08166, EC 4.2.99.20). Catalysed by 2-succinyl-6-hydroxy-2,4-cyclohexadiene-1-carboxylate synthase: NWMN_0914.
Step 4: (1R,6R)-6-Hydroxy-2-succinylcyclohexa-2,4-diene-1-carboxylate => 2-Succinylbenzoate. 2-Succinylbenzoate + H2O <=> (1R,6R)-6-Hydroxy-2-succinylcyclohexa-2,4-diene-1-carboxylate (R04031, EC 4.2.1.113). Catalysed by o-succinylbenzoate synthase: menC (NWMN_1685).
Step 5: 2-Succinylbenzoate => 2-Succinylbenzoyl-CoA. ATP + 2-Succinylbenzoate + CoA <=> AMP + Diphosphate + 2-Succinylbenzoyl-CoA (R04030, EC 6.2.1.26). Catalysed by o-succinylbenzoate---CoA ligase: memE (NWMN_1686).
Step 6: 2-Succinylbenzoyl-CoA => 1,4-Dihydroxy-2-naphthoyl-CoA. 2-Succinylbenzoyl-CoA <=> 1,4-Dihydroxy-2-naphthoyl-CoA + H2O (R07263, EC 4.1.3.36). Catalysed by naphthoate synthase: memB (NWMN_0915).
Step 7: 1,4-Dihydroxy-2-naphthoyl-CoA => 1,4-Dihydroxy-2-naphthoate. 1,4-Dihydroxy-2-naphthoyl-CoA + H2O <=> 1,4-Dihydroxy-2-naphthoate + CoA (R07262, EC 3.1.2.28). Catalysed by 1,4-dihydroxy-2-naphthoyl-CoA hydrolase: NWMN_0814.
Step 8: 1,4-Dihydroxy-2-naphthoate + all-trans-Polyprenyl diphosphate => Demethylmenaquinol. all-trans-Polyprenyl diphosphate + 1,4-Dihydroxy-2-naphthoate <=> Demethylmenaquinol + Diphosphate + CO2 (R10757, EC 2.5.1.74). Catalysed by 1,4-dihydroxy-2-naphthoate polyprenyltransferase: NWMN_0911.
Step 9: Demethylmenaquinol => Menaquinol. Demethylmenaquinol + S-Adenosyl-L-methionine <=> Menaquinol + S-Adenosyl-L-homocysteine (R09736, EC 2.1.1.163). Catalysed by demethylmenaquinone methyltransferase / 2-methoxy-6-polyprenyl-1,4-benzoquinol methylase: gerCB (NWMN_1380).

## Heme biosynthesis, bacteria, glutamyl-tRNA => coproporphyrin III => heme (module M00926, complete in this genome)
Step 1: L-Glutamyl-tRNA(Glu) => (S)-4-Amino-5-oxopentanoate. L-Glutamyl-tRNA(Glu) + NADPH + H+ <=> (S)-4-Amino-5-oxopentanoate + tRNA(Glu) + NADP+ (R04109, EC 1.2.1.70). Catalysed by glutamyl-tRNA reductase: hemA (NWMN_1566).
Step 2: (S)-4-Amino-5-oxopentanoate => 5-Aminolevulinate. 5-Aminolevulinate <=> (S)-4-Amino-5-oxopentanoate (R02272, EC 5.4.3.8). Catalysed by glutamate-1-semialdehyde 2,1-aminomutase: hemL (NWMN_1561), hemL (NWMN_1756).
Step 3: 5-Aminolevulinate => Porphobilinogen. 2 5-Aminolevulinate <=> Porphobilinogen + 2 H2O (R00036, EC 4.2.1.24). Catalysed by porphobilinogen synthase: hemB (NWMN_1562).
Step 4: Porphobilinogen => Hydroxymethylbilane. 4 Porphobilinogen + H2O <=> Hydroxymethylbilane + 4 Ammonia (R00084, EC 2.5.1.61). Catalysed by hydroxymethylbilane synthase: hemC (NWMN_1564).
Step 5: Hydroxymethylbilane => Uroporphyrinogen III. Hydroxymethylbilane <=> Uroporphyrinogen III + H2O (R03165, EC 4.2.1.75). Catalysed by uroporphyrinogen-III synthase: hemD (NWMN_1563).
Step 6: Uroporphyrinogen III => Coproporphyrinogen III. Uroporphyrinogen III <=> Coproporphyrinogen III + 4 CO2 (R03197, EC 4.1.1.37). Catalysed by uroporphyrinogen decarboxylase: hemE (NWMN_1725).
Step 7: Coproporphyrinogen III => Coproporphyrin III. Coproporphyrinogen III + 3 Oxygen <=> Coproporphyrin III + 3 Hydrogen peroxide (R04178, EC 1.3.3.15). Catalysed by protoporphyrinogen/coproporphyrinogen III oxidase: hemY (NWMN_1723).
Step 8: Coproporphyrin III => Fe-coproporphyrin III. Fe-coproporphyrin III + 2 H+ <=> Coproporphyrin III + Fe2+ (R11329, EC 4.99.1.9). Catalysed by protoporphyrin/coproporphyrin ferrochelatase: hemH (NWMN_1724).
Step 9: Fe-coproporphyrin III => Heme. Fe-coproporphyrin III + 2 Hydrogen peroxide <=> Heme + 2 CO2 + 4 H2O (R11522, EC 1.3.98.5). Catalysed by hydrogen peroxide-dependent heme synthase: NWMN_0550.

## Tetrahydrofolate biosynthesis, GTP => THF (module M00126, complete in this genome)
Step 1: GTP => Formamidopyrimidine nucleoside triphosphate. GTP + H2O <=> Formamidopyrimidine nucleoside triphosphate (R00428, EC 3.5.4.16). Catalysed by GTP cyclohydrolase IB: NWMN_0529.
Step 2: Formamidopyrimidine nucleoside triphosphate => 2,5-Diaminopyrimidine nucleoside triphosphate. Formamidopyrimidine nucleoside triphosphate + H2O <=> 2,5-Diaminopyrimidine nucleoside triphosphate + Formate (R05046, EC 3.5.4.16). Catalysed by GTP cyclohydrolase IB: NWMN_0529.
Step 3: 2,5-Diaminopyrimidine nucleoside triphosphate <=> 2,5-Diamino-6-(5'-triphosphoryl-3',4'-trihydroxy-2'-oxopentyl)-amino-4-oxopyrimidine (R05048, EC 3.5.4.16). Catalysed by GTP cyclohydrolase IB: NWMN_0529.
Step 4: 2,5-Diamino-6-(5'-triphosphoryl-3',4'-trihydroxy-2'-oxopentyl)-amino-4-oxopyrimidine => 7,8-Dihydroneopterin 3'-triphosphate. 7,8-Dihydroneopterin 3'-triphosphate + H2O <=> 2,5-Diamino-6-(5'-triphosphoryl-3',4'-trihydroxy-2'-oxopentyl)-amino-4-oxopyrimidine (R04639, EC 3.5.4.16). Catalysed by GTP cyclohydrolase IB: NWMN_0529.
Step 5: 7,8-Dihydroneopterin 3'-triphosphate => Dihydroneopterin phosphate. Reaction R04638. No gene is listed for this step.
Step 6: Dihydroneopterin phosphate => 7,8-Dihydroneopterin. Reaction R04621. No gene is listed for this step.
- Alternative to steps 5-6: 7,8-Dihydroneopterin 3'-triphosphate => 7,8-Dihydroneopterin. 7,8-Dihydroneopterin 3'-triphosphate + 3 H2O <=> 7,8-Dihydroneopterin + 3 Orthophosphate (R04620, EC 3.1.3.1). Catalysed by alkaline phosphatase: phoB (NWMN_2526).
Step 7: 7,8-Dihydroneopterin => 6-(Hydroxymethyl)-7,8-dihydropterin. 7,8-Dihydroneopterin <=> Glycolaldehyde + 6-(Hydroxymethyl)-7,8-dihydropterin (R03504, EC 4.1.2.25). Catalysed by 7,8-dihydroneopterin aldolase/epimerase/oxygenase: folB (NWMN_0477).
Step 8: 6-(Hydroxymethyl)-7,8-dihydropterin => 6-Hydroxymethyl-7,8-dihydropterin diphosphate. ATP + 6-(Hydroxymethyl)-7,8-dihydropterin <=> AMP + 6-Hydroxymethyl-7,8-dihydropterin diphosphate (R03503, EC 2.7.6.3). Catalysed by 2-amino-4-hydroxy-6-hydroxymethyldihydropteridine diphosphokinase: folK (NWMN_0478).
Step 9: From the product of step 7: 6-(Hydroxymethyl)-7,8-dihydropterin => Dihydropteroate. 6-(Hydroxymethyl)-7,8-dihydropterin + 4-Aminobenzoate <=> Dihydropteroate + H2O (R03066, EC 2.5.1.15). Catalysed by dihydropteroate synthase: folP (NWMN_0476).
Step 10: From the product of step 8: 6-Hydroxymethyl-7,8-dihydropterin diphosphate => Dihydropteroate. 6-Hydroxymethyl-7,8-dihydropterin diphosphate + 4-Aminobenzoate <=> Diphosphate + Dihydropteroate (R03067, EC 2.5.1.15). Catalysed by dihydropteroate synthase: folP.
Step 11: Dihydropteroate => Dihydrofolate. ATP + Dihydropteroate + L-Glutamate <=> ADP + Orthophosphate + Dihydrofolate (R02237, EC 6.3.2.12, 6.3.2.17). Catalysed by dihydrofolate synthase / folylpolyglutamate synthase: folC (NWMN_1557).
Step 12: Dihydrofolate <=> Tetrahydrofolate. Tetrahydrofolate + NAD+ <=> Dihydrofolate + NADH + H+ (R00936, EC 1.5.1.3). Catalysed by dihydrofolate reductase: dfrA (NWMN_1337). Alternatively: Tetrahydrofolate + NADP+ <=> Dihydrofolate + NADPH + H+ (R00939, EC 1.5.1.3). Catalysed by dihydrofolate reductase: dfrA.

## Pyrimidine ribonucleotide biosynthesis, UMP => UDP/UTP,CDP/CTP (module M00052, complete in this genome)
Step 1: UMP <=> UDP. ATP + UMP <=> ADP + UDP (R00158, EC 2.7.4.22). Catalysed by uridylate kinase: pyrH (NWMN_1168).
Step 2: UDP <=> UTP. ATP + UDP <=> ADP + UTP (R00156, EC 2.7.4.6). Catalysed by nucleoside-diphosphate kinase: ndk (NWMN_1378).
Step 3: UTP => CTP. ATP + UTP + Ammonia <=> ADP + Orthophosphate + CTP (R00571, EC 6.3.4.2). Catalysed by CTP synthase: pyrG (NWMN_2031). Alternatively: ATP + UTP + L-Glutamine + H2O <=> ADP + Orthophosphate + CTP + L-Glutamate (R00573, EC 6.3.4.2). Catalysed by CTP synthase: pyrG.
Step 4: CTP <=> CDP. ATP + CDP <=> ADP + CTP (R00570, EC 2.7.4.6). Catalysed by nucleoside-diphosphate kinase: ndk.

## Pantothenate biosynthesis, valine/L-aspartate => pantothenate (module M00119, complete in this genome)
Step 1: L-Valine <=> 3-Methyl-2-oxobutanoic acid. L-Valine + 2-Oxoglutarate <=> 3-Methyl-2-oxobutanoic acid + L-Glutamate (R01214, EC 2.6.1.42). Catalysed by branched-chain amino acid aminotransferase: ilvE (NWMN_0516).
Step 2: 3-Methyl-2-oxobutanoic acid => 2-Dehydropantoate. 5,10-Methylenetetrahydrofolate + 3-Methyl-2-oxobutanoic acid + H2O <=> Tetrahydrofolate + 2-Dehydropantoate (R01226, EC 2.1.2.11). Catalysed by 3-methyl-2-oxobutanoate hydroxymethyltransferase: panB (NWMN_2496).
Step 3: 2-Dehydropantoate => (R)-Pantoate. (R)-Pantoate + NADP+ <=> 2-Dehydropantoate + NADPH + H+ (R02472, EC 1.1.1.169). Catalysed by 2-dehydropantoate 2-reductase: apbA (NWMN_2342), panE (NWMN_2497).
Step 4: New starting compound: L-Aspartate => beta-Alanine. L-Aspartate <=> beta-Alanine + CO2 (R00489, EC 4.1.1.11). Catalysed by aspartate 1-decarboxylase: panD (NWMN_2494).
Step 5: (R)-Pantoate + beta-Alanine => Pantothenate. ATP + (R)-Pantoate + beta-Alanine <=> AMP + Diphosphate + Pantothenate (R02473, EC 6.3.2.1). Catalysed by pantoate--beta-alanine ligase: panC (NWMN_2495).

## Coenzyme A biosynthesis, pantothenate => CoA (module M00120, complete in this genome)
Step 1: Pantothenate => D-4'-Phosphopantothenate. ATP + Pantothenate <=> ADP + D-4'-Phosphopantothenate (R03018, EC 2.7.1.33). Catalysed by type II pantothenate kinase: NWMN_2034.
Step 2: D-4'-Phosphopantothenate => (R)-4'-Phosphopantothenoyl-L-cysteine. CTP + D-4'-Phosphopantothenate + L-Cysteine <=> CMP + Diphosphate + (R)-4'-Phosphopantothenoyl-L-cysteine (R04231, EC 6.3.2.5). Catalysed by phosphopantothenoylcysteine decarboxylase / phosphopantothenate---cysteine ligase: coaBC (NWMN_1121).
Step 3: (R)-4'-Phosphopantothenoyl-L-cysteine => Pantetheine 4'-phosphate. (R)-4'-Phosphopantothenoyl-L-cysteine <=> Pantetheine 4'-phosphate + CO2 (R03269, EC 4.1.1.36). Catalysed by phosphopantothenoylcysteine decarboxylase / phosphopantothenate---cysteine ligase: coaBC.
Step 4: Pantetheine 4'-phosphate => Dephospho-CoA. ATP + Pantetheine 4'-phosphate <=> Diphosphate + Dephospho-CoA (R03035, EC 2.7.7.3). Catalysed by pantetheine-phosphate adenylyltransferase: NWMN_0988.
Step 5: Dephospho-CoA => CoA. ATP + Dephospho-CoA <=> ADP + CoA (R00130, EC 2.7.1.24). Catalysed by dephospho-CoA kinase: NWMN_1581.

## Biotin biosynthesis, pimeloyl-ACP/CoA => biotin (module M00123, complete in this genome)
Step 1: Pimeloyl-[acyl-carrier protein] => 8-Amino-7-oxononanoate. Pimeloyl-[acyl-carrier protein] + L-Alanine <=> 8-Amino-7-oxononanoate + Acyl-carrier protein + CO2 (R10124, EC 2.3.1.47). Catalysed by 8-amino-7-oxononanoate synthase: bioF (NWMN_2323).
Step 2: New starting compound: Pimeloyl-CoA => 8-Amino-7-oxononanoate. Pimeloyl-CoA + L-Alanine <=> 8-Amino-7-oxononanoate + CoA + CO2 (R03210, EC 2.3.1.47). Catalysed by 8-amino-7-oxononanoate synthase: bioF.
Step 3: 8-Amino-7-oxononanoate => 7,8-Diaminononanoate. S-Adenosyl-L-methionine + 8-Amino-7-oxononanoate <=> S-Adenosyl-4-methylthio-2-oxobutanoate + 7,8-Diaminononanoate (R03231, EC 2.6.1.62). Catalysed by adenosylmethionine---8-amino-7-oxononanoate aminotransferase: bioA (NWMN_2325).
Step 4: 7,8-Diaminononanoate => Dethiobiotin. ATP + 7,8-Diaminononanoate + CO2 <=> ADP + Orthophosphate + Dethiobiotin (R03182, EC 6.3.3.3). Catalysed by dethiobiotin synthetase: bioD (NWMN_2326).
Step 5: Dethiobiotin => Biotin. Dethiobiotin + Sulfur donor + 2 S-Adenosyl-L-methionine + 2 e- + 2 H+ <=> Biotin + 2 L-Methionine + 2 5'-Deoxyadenosine (R01078, EC 2.8.1.6). Catalysed by biotin synthase: bioB (NWMN_2324).

## Molybdenum cofactor biosynthesis, GTP => molybdenum cofactor (module M00880, complete in this genome)
Step 1: GTP => (8S)-3',8-Cyclo-7,8-dihydroguanosine 5'-triphosphate. GTP + S-Adenosyl-L-methionine + Reduced acceptor <=> (8S)-3',8-Cyclo-7,8-dihydroguanosine 5'-triphosphate + 5'-Deoxyadenosine + L-Methionine + Acceptor (R09394, EC 4.1.99.22). Catalysed by GTP 3',8-cyclase: moaA (NWMN_2168).
Step 2: (8S)-3',8-Cyclo-7,8-dihydroguanosine 5'-triphosphate => Precursor Z. (8S)-3',8-Cyclo-7,8-dihydroguanosine 5'-triphosphate + H2O <=> Precursor Z + Diphosphate (R11372, EC 4.6.1.17). Catalysed by cyclic pyranopterin monophosphate synthase: moaC (NWMN_2174).
Step 3: Precursor Z => Molybdopterin. Precursor Z + 2 Thiocarboxy-[sulfur-carrier protein] <=> Molybdopterin + 2 Sulfur-carrier protein (R09395, EC 2.8.1.12). Catalysed by molybdopterin synthase catalytic subunit: moaE (NWMN_2171).
Step 4: Molybdopterin => Adenylated molybdopterin. ATP + Molybdopterin <=> Diphosphate + Adenylated molybdopterin (R09726, EC 2.7.7.75). Catalysed by molybdopterin adenylyltransferase: moaB (NWMN_2175).
Step 5: Adenylated molybdopterin => Molybdoenzyme molybdenum cofactor. Adenylated molybdopterin + Molybdate <=> Molybdoenzyme molybdenum cofactor + AMP + H2O (R09735, EC 2.10.1.1). Catalysed by molybdopterin molybdotransferase: moeA (NWMN_2173).

## Adenine ribonucleotide biosynthesis, IMP => ADP,ATP (module M00049, complete in this genome)
Step 1: IMP => N6-(1,2-Dicarboxyethyl)-AMP. GTP + IMP + L-Aspartate <=> GDP + Orthophosphate + N6-(1,2-Dicarboxyethyl)-AMP (R01135, EC 6.3.4.4). Catalysed by adenylosuccinate synthase: purA (NWMN_0016).
Step 2: N6-(1,2-Dicarboxyethyl)-AMP => AMP. N6-(1,2-Dicarboxyethyl)-AMP <=> Fumarate + AMP (R01083, EC 4.3.2.2). Catalysed by adenylosuccinate lyase: purB (NWMN_1846).
Step 3: AMP => ADP. ATP + AMP <=> 2 ADP (R00127, EC 2.7.4.3). Catalysed by adenylate kinase: adk (NWMN_2131).
Step 4: ADP => ATP. ATP + NDP <=> ADP + Nucleoside triphosphate (R00331, EC 2.7.4.6). Catalysed by nucleoside-diphosphate kinase: ndk.

## C1-unit interconversion, prokaryotes (module M00140, complete in this genome)
Step 1: Tetrahydrofolate => 5,10-Methylenetetrahydrofolate. 5,10-Methylenetetrahydrofolate + Glycine + H2O <=> Tetrahydrofolate + L-Serine (R00945, EC 2.1.2.1). Catalysed by glycine hydroxymethyltransferase: glyA (NWMN_2017).
Step 2: 5,10-Methylenetetrahydrofolate <=> 5,10-Methenyltetrahydrofolate. 5,10-Methylenetetrahydrofolate + NADP+ <=> 5,10-Methenyltetrahydrofolate + NADPH (R01220, EC 1.5.1.5). Catalysed by methylenetetrahydrofolate dehydrogenase (NADP+) / methenyltetrahydrofolate cyclohydrolase: folD (NWMN_0932).
Step 3: 5,10-Methenyltetrahydrofolate <=> 10-Formyltetrahydrofolate. 5,10-Methenyltetrahydrofolate + H2O <=> 10-Formyltetrahydrofolate + H+ (R01655, EC 3.5.4.9). Catalysed by methylenetetrahydrofolate dehydrogenase (NADP+) / methenyltetrahydrofolate cyclohydrolase: folD.
Step 4: 10-Formyltetrahydrofolate => Tetrahydrofolate. Tetrahydrofolate + Formate + ATP <=> ADP + Orthophosphate + 10-Formyltetrahydrofolate (R00943, EC 6.3.4.3). Catalysed by formate--tetrahydrofolate ligase: fhs (NWMN_1625).

## Lipoic acid biosynthesis, animals and bacteria, octanoyl-ACP => dihydrolipoyl-H => dihydrolipoyl-E2 (module M00883, complete in this genome)
Step 1: Octanoyl-[acp] => [Glycine cleavage system H]-N6-octanoyl-L-lysine. Octanoyl-[acp] + Glycine cleavage system H <=> [Glycine cleavage system H]-N6-octanoyl-L-lysine + Acyl-carrier protein (R12428, EC 2.3.1.181). Catalysed by lipoyl(octanoyl) transferase: NWMN_1437.
Step 2: [Glycine cleavage system H]-N6-octanoyl-L-lysine => Dihydrolipoylprotein. [Glycine cleavage system H]-N6-octanoyl-L-lysine + [Fe-S] cluster scaffold protein carrying a [4Fe-4S]2+ cluster + 2 S-Adenosyl-L-methionine + 2 Reduced [2Fe-2S] ferredoxin + 8 H+ <=> Dihydrolipoylprotein + [Fe-S] cluster scaffold protein + 2 Hydrogen sulfide + 4 Fe2+ + 2 L-Methionine + 2 5'-Deoxyadenosine + 2 Oxidized [2Fe-2S] ferredoxin (R12424, EC 2.8.1.8). Catalysed by lipoyl synthase: lipA (NWMN_0796).
Step 3: Dihydrolipoylprotein => Enzyme N6-(dihydrolipoyl)lysine. Dihydrolipoylprotein + Lipoyl-carrier protein E2 <=> Glycine cleavage system H + Enzyme N6-(dihydrolipoyl)lysine (R12432, EC 2.3.1.204). Catalysed by lipoyl-[GcvH]:protein N-lipoyltransferase: NWMN_0552.

## Heme biosynthesis, plants and bacteria, glutamate => heme (module M00121, partly present)
Step 1: L-Glutamate => L-Glutamyl-tRNA(Glu). tRNA(Glu) + L-Glutamate + ATP <=> L-Glutamyl-tRNA(Glu) + Diphosphate + AMP (R05578, EC 6.1.1.24). Catalysed by nondiscriminating glutamyl-tRNA synthetase: gltX (NWMN_0490).
Step 2: L-Glutamyl-tRNA(Glu) => (S)-4-Amino-5-oxopentanoate. Reaction R04109 (hemA), as in step 1 of module M00926.
Step 3: (S)-4-Amino-5-oxopentanoate => 5-Aminolevulinate. Reaction R02272 (hemL), as in step 2 of module M00926.
Step 4: 5-Aminolevulinate => Porphobilinogen. Reaction R00036 (hemB), as in step 3 of module M00926.
Step 5: Porphobilinogen => Hydroxymethylbilane. Reaction R00084 (hemC), as in step 4 of module M00926.
Step 6: Hydroxymethylbilane => Uroporphyrinogen III. Reaction R03165 (hemD), as in step 5 of module M00926.
Step 7: Uroporphyrinogen III => Coproporphyrinogen III. Reaction R03197 (hemE), as in step 6 of module M00926.
Step 8: Coproporphyrinogen III => Protoporphyrinogen IX. Reaction R03220 or R06895. No gene is listed for this step.
Step 9: Protoporphyrinogen IX => Protoporphyrin. Protoporphyrinogen IX + 3 Oxygen <=> Protoporphyrin + 3 Hydrogen peroxide (R03222, EC 1.3.3.4). Catalysed by protoporphyrinogen/coproporphyrinogen III oxidase: hemY.
Step 10: Protoporphyrin => Heme. Protoporphyrin + Fe2+ <=> Heme + 2 H+ (R00310, EC 4.98.1.1). Catalysed by protoporphyrin/coproporphyrin ferrochelatase: hemH.

## Pimeloyl-ACP biosynthesis, BioC-BioH pathway, malonyl-ACP => pimeloyl-ACP (module M00572, partly present)
Step 1: Malonyl-[acyl-carrier protein] => Malonyl-[acp] methyl ester. Reaction R09543. No gene is listed for this step.
Step 2: Malonyl-[acp] methyl ester => 3-Ketoglutaryl-[acp] methyl ester. Malonyl-[acp] methyl ester + Malonyl-[acyl-carrier protein] <=> 3-Ketoglutaryl-[acp] methyl ester + CO2 + Acyl-carrier protein (R10115, EC 2.3.1.179). Catalysed by 3-oxoacyl-[acyl-carrier-protein] synthase II: NWMN_0854.
Step 3: 3-Ketoglutaryl-[acp] methyl ester => 3-Hydroxyglutaryl-[acp] methyl ester. 3-Ketoglutaryl-[acp] methyl ester + NADPH + H+ <=> 3-Hydroxyglutaryl-[acp] methyl ester + NADP+ (R10116, EC 1.1.1.100). Catalysed by 3-oxoacyl-[acyl-carrier protein] reductase: fabG (NWMN_1141), NWMN_1189.
Step 4: 3-Hydroxyglutaryl-[acp] methyl ester => Enoylglutaryl-[acp] methyl ester. 3-Hydroxyglutaryl-[acp] methyl ester <=> Enoylglutaryl-[acp] methyl ester + H2O (R10117, EC 4.2.1.59). Catalysed by 3-hydroxyacyl-[acyl-carrier-protein] dehydratase: fabZ (NWMN_2003).
Step 5: Enoylglutaryl-[acp] methyl ester => Glutaryl-[acp] methyl ester. Enoylglutaryl-[acp] methyl ester + NADPH + H+ <=> Glutaryl-[acp] methyl ester + NADP+ (R10118, EC 1.3.1.10). Catalysed by enoyl-[acyl-carrier protein] reductase I: NWMN_0881.
Step 6: Glutaryl-[acp] methyl ester => 3-Ketopimeloyl-[acp] methyl ester. Glutaryl-[acp] methyl ester + Malonyl-[acyl-carrier protein] <=> 3-Ketopimeloyl-[acp] methyl ester + CO2 + Acyl-carrier protein (R10119, EC 2.3.1.179). Catalysed by 3-oxoacyl-[acyl-carrier-protein] synthase II: NWMN_0854.
Step 7: 3-Ketopimeloyl-[acp] methyl ester => 3-Hydroxypimeloyl-[acp] methyl ester. 3-Ketopimeloyl-[acp] methyl ester + NADPH + H+ <=> 3-Hydroxypimeloyl-[acp] methyl ester + NADP+ (R10120, EC 1.1.1.100). Catalysed by 3-oxoacyl-[acyl-carrier protein] reductase: fabG, NWMN_1189.
Step 8: 3-Hydroxypimeloyl-[acp] methyl ester => Enoylpimeloyl-[acp] methyl ester. 3-Hydroxypimeloyl-[acp] methyl ester <=> Enoylpimeloyl-[acp] methyl ester + H2O (R10121, EC 4.2.1.59). Catalysed by 3-hydroxyacyl-[acyl-carrier-protein] dehydratase: fabZ.
Step 9: Enoylpimeloyl-[acp] methyl ester => Pimeloyl-[acyl-carrier protein] methyl ester. Enoylpimeloyl-[acp] methyl ester + NADPH + H+ <=> Pimeloyl-[acyl-carrier protein] methyl ester + NADP+ (R10122, EC 1.3.1.10). Catalysed by enoyl-[acyl-carrier protein] reductase I: NWMN_0881.
Step 10: Pimeloyl-[acyl-carrier protein] methyl ester => Pimeloyl-[acyl-carrier protein]. Reaction R09725. No gene is listed for this step.

## Siroheme biosynthesis, glutamyl-tRNA => siroheme (module M00846, partly present)
Step 1: L-Glutamyl-tRNA(Glu) => (S)-4-Amino-5-oxopentanoate. Reaction R04109 (hemA), as in step 1 of module M00926.
Step 2: (S)-4-Amino-5-oxopentanoate => 5-Aminolevulinate. Reaction R02272 (hemL), as in step 2 of module M00926.
Step 3: 5-Aminolevulinate => Porphobilinogen. Reaction R00036 (hemB), as in step 3 of module M00926.
Step 4: Porphobilinogen => Hydroxymethylbilane. Reaction R00084 (hemC), as in step 4 of module M00926.
Step 5: Hydroxymethylbilane => Uroporphyrinogen III. Reaction R03165 (hemD), as in step 5 of module M00926.
Step 6: Uroporphyrinogen III => Precorrin 2. 2 S-Adenosyl-L-methionine + Uroporphyrinogen III <=> 2 S-Adenosyl-L-homocysteine + Precorrin 2 (R03194, EC 2.1.1.107). Catalysed by uroporphyrin-III C-methyltransferase: cysG (NWMN_2298).
Step 7: Precorrin 2 => Sirohydrochlorin. Precorrin 2 + NAD+ <=> Sirohydrochlorin + NADH + H+ (R03947, EC 1.3.1.76). Catalysed by precorrin-2 dehydrogenase: cysG (NWMN_2517).
Step 8: Sirohydrochlorin => Siroheme. Reaction R02864. No gene is listed for this step.

## De novo pyrimidine biosynthesis, glutamine (+ PRPP) => UMP (module M00051, partly present)
Step 1: L-Glutamine => Carbamoyl phosphate. 2 ATP + L-Glutamine + HCO3- + H2O <=> 2 ADP + Orthophosphate + L-Glutamate + Carbamoyl phosphate (R00575, EC 6.3.5.5). Catalysed by carbamoyl-phosphate synthase large subunit: pyrAB (NWMN_1114); carbamoyl-phosphate synthase small subunit: pyrAA (NWMN_1113).
Step 2: Carbamoyl phosphate => N-Carbamoyl-L-aspartate. Carbamoyl phosphate + L-Aspartate <=> Orthophosphate + N-Carbamoyl-L-aspartate (R01397, EC 2.1.3.2). Catalysed by aspartate carbamoyltransferase catalytic subunit: pyrB (NWMN_1111).
Step 3: N-Carbamoyl-L-aspartate => (S)-Dihydroorotate. (S)-Dihydroorotate + H2O <=> N-Carbamoyl-L-aspartate (R01993, EC 3.5.2.3). Catalysed by dihydroorotase: pyrC (NWMN_1112).
Step 4: (S)-Dihydroorotate => Orotate. (S)-Dihydroorotate + Fumarate <=> Orotate + Succinate (R01867, EC 1.3.98.1). Catalysed by dihydroorotate dehydrogenase (fumarate): pyrD (NWMN_2488).
Step 5: Orotate + 5-Phospho-alpha-D-ribose 1-diphosphate => Orotidine 5'-phosphate. Orotidine 5'-phosphate + Diphosphate <=> Orotate + 5-Phospho-alpha-D-ribose 1-diphosphate (R01870, EC 2.4.2.10). Catalysed by orotate phosphoribosyltransferase: pyrE (NWMN_1116).
Step 6: Orotidine 5'-phosphate => UMP. Orotidine 5'-phosphate <=> UMP + CO2 (R00965, EC 4.1.1.23). Catalysed by orotidine-5'-phosphate decarboxylase: pryF (NWMN_1115).

## Further reactions
- Adenylyl-[sulfur-carrier protein] => Thiocarboxy-[sulfur-carrier protein]. [Enzyme]-S-sulfanylcysteine + Adenylyl-[sulfur-carrier protein] + Reduced acceptor <=> AMP + Thiocarboxy-[sulfur-carrier protein] + [Enzyme]-cysteine + Acceptor (R07461, EC 2.8.1.4). Catalysed by tRNA uracil 4-sulfurtransferase: thiI (NWMN_1609).
- 4-Amino-2-methyl-5-(phosphooxymethyl)pyrimidine => 4-Amino-5-hydroxymethyl-2-methylpyrimidine diphosphate. ATP + 4-Amino-2-methyl-5-(phosphooxymethyl)pyrimidine <=> ADP + 4-Amino-5-hydroxymethyl-2-methylpyrimidine diphosphate (R04509, EC 2.7.4.7). Catalysed by hydroxymethylpyrimidine/phosphomethylpyrimidine kinase: thiD (NWMN_1997).
- 4-Amino-5-hydroxymethyl-2-methylpyrimidine diphosphate + 2-(2-Carboxy-4-methylthiazol-5-yl)ethyl phosphate => Thiamin monophosphate. 4-Amino-5-hydroxymethyl-2-methylpyrimidine diphosphate + 2-(2-Carboxy-4-methylthiazol-5-yl)ethyl phosphate <=> Thiamin monophosphate + Diphosphate + CO2 (R10712, EC 2.5.1.3). Catalysed by thiamine-phosphate pyrophosphorylase: thiE (NWMN_1995).
- 2-Methoxy-6-all-trans-polyprenyl-1,4-benzoquinol => 5-Methoxy-2-methyl-3-(all-trans-polyprenyl)benzene-1,4-diol. S-Adenosyl-L-methionine + 2-Methoxy-6-all-trans-polyprenyl-1,4-benzoquinol <=> S-Adenosyl-L-homocysteine + 5-Methoxy-2-methyl-3-(all-trans-polyprenyl)benzene-1,4-diol (R09737, EC 2.1.1.201). Catalysed by demethylmenaquinone methyltransferase / 2-methoxy-6-polyprenyl-1,4-benzoquinol methylase: gerCB.
- Nicotinate D-ribonucleotide => Deamino-NAD+. ATP + Nicotinate D-ribonucleotide <=> Diphosphate + Deamino-NAD+ (R03005, EC 2.7.7.18). Catalysed by nicotinate-nucleotide adenylyltransferase: NWMN_1496.
- Deamino-NAD+ => NAD+. ATP + Deamino-NAD+ + Ammonia <=> AMP + Diphosphate + NAD+ (R00189, EC 6.3.1.5). Catalysed by NAD+ synthase: nadE (NWMN_1850).
- D-Fructose 6-phosphate => D-Mannose 6-phosphate. D-Mannose 6-phosphate <=> D-Fructose 6-phosphate (R00772, EC 5.3.1.8). Catalysed by mannose-6-phosphate isomerase: manA1 (NWMN_2047), NWMN_2541.
- D-Glucose 1-phosphate => UDP-glucose. UTP + D-Glucose 1-phosphate <=> Diphosphate + UDP-glucose (R00289, EC 2.7.7.9). Catalysed by UTP--glucose-1-phosphate uridylyltransferase: gtaB (NWMN_2395).
- Thiamin monophosphate => Thiamine. Thiamin monophosphate + H2O <=> Thiamine + Orthophosphate (R02135, EC 3.1.3.1). Catalysed by alkaline phosphatase: phoB.
- Thiamine => Thiamin diphosphate. ATP + Thiamine <=> AMP + Thiamin diphosphate (R00619, EC 2.7.6.2). Catalysed by thiamine pyrophosphokinase: NWMN_1133.
- Pimelate => Pimeloyl-CoA. ATP + Pimelate + CoA <=> AMP + Diphosphate + Pimeloyl-CoA (R03209, EC 6.2.1.14). Catalysed by 6-carboxyhexanoate--CoA ligase: bioW (NWMN_2322).
- 3-Aminopropanal => beta-Alanine. 3-Aminopropanal + NAD+ + H2O <=> beta-Alanine + NADH + H+ (R00904, EC 1.2.1.3). Catalysed by aldehyde dehydrogenase (NAD+): aldA (NWMN_0113), NWMN_2026.
- 8-Amino-7-(carboxyamino)nonanoate => Dethiobiotin. 8-Amino-7-(carboxyamino)nonanoate + ATP <=> Dethiobiotin + ADP + Orthophosphate (R12934, EC 6.3.3.3). Catalysed by dethiobiotin synthetase: bioD.
- [Lipoyl-carrier protein E2]-N6-octanoyl-L-lysine => Enzyme N6-(dihydrolipoyl)lysine. [Lipoyl-carrier protein E2]-N6-octanoyl-L-lysine + [Fe-S] cluster scaffold protein carrying a [4Fe-4S]2+ cluster + 2 S-Adenosyl-L-methionine + 2 Reduced [2Fe-2S] ferredoxin + 8 H+ <=> Enzyme N6-(dihydrolipoyl)lysine + [Fe-S] cluster scaffold protein + 2 Hydrogen sulfide + 4 Fe2+ + 2 L-Methionine + 2 5'-Deoxyadenosine + 2 Oxidized [2Fe-2S] ferredoxin (R12423, EC 2.8.1.8). Catalysed by lipoyl synthase: lipA.
- D-Ribose 5-phosphate + D-Glyceraldehyde 3-phosphate + L-Glutamine => Pyridoxal phosphate. D-Ribose 5-phosphate + D-Glyceraldehyde 3-phosphate + L-Glutamine <=> Pyridoxal phosphate + L-Glutamate + 3 H2O + Orthophosphate (R10089, EC 4.3.3.6). Catalysed by pyridoxal 5'-phosphate synthase pdxS subunit: NWMN_0481; pyridoxal 5'-phosphate synthase pdxT subunit: NWMN_0482.
- Chorismate => 4-Amino-4-deoxychorismate. Chorismate + L-Glutamine <=> 4-Amino-4-deoxychorismate + L-Glutamate (R01716, EC 2.6.1.85). Catalysed by para-aminobenzoate synthetase component II: pabA (NWMN_0682); para-aminobenzoate synthetase component I: pabB (NWMN_0683).
- 4-Amino-4-deoxychorismate => 4-Aminobenzoate. 4-Amino-4-deoxychorismate <=> 4-Aminobenzoate + Pyruvate (R05553, EC 4.1.3.38). Catalysed by 4-amino-4-deoxychorismate lyase: pabC (NWMN_0684).
- Heme => Heme O. Heme + H2O + trans,trans-Farnesyl diphosphate <=> Heme O + Diphosphate (R07411, EC 2.5.1.141). Catalysed by heme o synthase: cyoD (NWMN_0981).
- Heme O => Heme A. Heme O + H2O + 2 Acceptor <=> Heme A + 2 Reduced acceptor (R07412, EC 1.17.99.9). Catalysed by heme a synthase: NWMN_0980.
- GTP => 7,8-Dihydroneopterin 3'-triphosphate. GTP + H2O <=> 7,8-Dihydroneopterin 3'-triphosphate + Formate (R00424, EC 3.5.4.16). Catalysed by GTP cyclohydrolase IB: NWMN_0529.
- 7,8-Dihydroneopterin 3'-triphosphate => 6-Pyruvoyltetrahydropterin. 7,8-Dihydroneopterin 3'-triphosphate <=> 6-Pyruvoyltetrahydropterin + Triphosphate (R04286, EC 4.2.3.12). Catalysed by 6-pyruvoyltetrahydropterin/6-carboxytetrahydropterin synthase: NWMN_0680.
- 4-Methyl-5-(2-phosphooxyethyl)thiazole + 4-Amino-5-hydroxymethyl-2-methylpyrimidine diphosphate => Thiamin monophosphate. 4-Amino-5-hydroxymethyl-2-methylpyrimidine diphosphate + 4-Methyl-5-(2-phosphooxyethyl)thiazole <=> Diphosphate + Thiamin monophosphate (R03223, EC 2.5.1.3). Catalysed by thiamine-phosphate pyrophosphorylase: thiE.
- NAD+ => NADP+. ATP + NAD+ <=> ADP + NADP+ (R00104, EC 2.7.1.23). Catalysed by NAD+ kinase: NWMN_0877.
- Dihydrofolate <=> Folate. Dihydrofolate + NAD+ <=> Folate + NADH + H+ (R02235, EC 1.5.1.3). Catalysed by dihydrofolate reductase: dfrA.
- Folate => Tetrahydrofolate. Tetrahydrofolate + 2 NAD+ <=> Folate + 2 NADH + 2 H+ (R00937, EC 1.5.1.3). Catalysed by dihydrofolate reductase: dfrA.
- Tetrahydrofolate <=> THF-L-glutamate. ATP + Tetrahydrofolate + L-Glutamate <=> ADP + Orthophosphate + THF-L-glutamate (R00942, EC 6.3.2.17). Catalysed by dihydrofolate synthase / folylpolyglutamate synthase: folC.
- Folate => Tetrahydrofolate. Tetrahydrofolate + 2 NADP+ <=> Folate + 2 NADPH + 2 H+ (R00940, EC 1.5.1.3). Catalysed by dihydrofolate reductase: dfrA.
- Dihydrofolate <=> Folate. Dihydrofolate + NADP+ <=> Folate + NADPH + H+ (R02236, EC 1.5.1.3). Catalysed by dihydrofolate reductase: dfrA.
- Thiamine => 5-(2-Hydroxyethyl)-4-methylthiazole + 4-Amino-5-hydroxymethyl-2-methylpyrimidine. Thiamine + H2O <=> 4-Amino-5-hydroxymethyl-2-methylpyrimidine + 5-(2-Hydroxyethyl)-4-methylthiazole + H+ (R02133, EC 3.5.99.2). Catalysed by thiaminase (transcriptional activator TenA): NWMN_1998.
- 4-Amino-5-hydroxymethyl-2-methylpyrimidine => 4-Amino-2-methyl-5-(phosphooxymethyl)pyrimidine. ATP + 4-Amino-5-hydroxymethyl-2-methylpyrimidine <=> ADP + 4-Amino-2-methyl-5-(phosphooxymethyl)pyrimidine (R03471, EC 2.7.1.49). Catalysed by hydroxymethylpyrimidine/phosphomethylpyrimidine kinase: thiD.
- 5-(2-Hydroxyethyl)-4-methylthiazole => 4-Methyl-5-(2-phosphooxyethyl)thiazole. ATP + 5-(2-Hydroxyethyl)-4-methylthiazole <=> ADP + 4-Methyl-5-(2-phosphooxyethyl)thiazole (R04448, EC 2.7.1.50). Catalysed by hydroxyethylthiazole kinase: thiM (NWMN_1996).
- Enzyme N6-(dihydrolipoyl)lysine <=> Enzyme N6-(lipoyl)lysine. Enzyme N6-(dihydrolipoyl)lysine + NAD+ <=> Enzyme N6-(lipoyl)lysine + NADH + H+ (R07618, EC 1.8.1.4). Catalysed by dihydrolipoyl dehydrogenase: pdhD (NWMN_0962), lpdA (NWMN_1424).
- Pyridoxal <=> Pyridoxal phosphate. ATP + Pyridoxal <=> ADP + Pyridoxal phosphate (R00174, EC 2.7.1.35). Catalysed by pyridoxine kinase: thiD (NWMN_0543).
- L-Methionine => S-Adenosyl-L-methionine. Orthophosphate + Diphosphate + S-Adenosyl-L-methionine <=> ATP + L-Methionine + H2O (R00177, EC 2.5.1.6). Catalysed by S-adenosylmethionine synthetase: metK (NWMN_1680).
- Nicotinate => Nicotinate D-ribonucleotide. Nicotinate D-ribonucleotide + Diphosphate + ADP + Orthophosphate <=> Nicotinate + 5-Phospho-alpha-D-ribose 1-diphosphate + ATP + H2O + H+ (R01724, EC 6.3.4.21). Catalysed by nicotinate phosphoribosyltransferase: nadC (NWMN_1851).
- Pyridoxine <=> Pyridoxine phosphate. ATP + Pyridoxine <=> ADP + Pyridoxine phosphate (R01909, EC 2.7.1.35). Catalysed by pyridoxine kinase: thiD.
- L-Cysteine => [Enzyme]-S-sulfanylcysteine. [Enzyme]-cysteine + L-Cysteine <=> [Enzyme]-S-sulfanylcysteine + L-Alanine (R07460, EC 2.8.1.7). Catalysed by cysteine desulfurase: NWMN_1524, NWMN_1610.
- Octanoic acid => [Lipoyl-carrier protein E2]-N6-octanoyl-L-lysine. ATP + Octanoic acid + Lipoyl-carrier protein E2 <=> [Lipoyl-carrier protein E2]-N6-octanoyl-L-lysine + AMP + Diphosphate (R12429, EC 6.3.1.20). Catalysed by lipoate---protein ligase: NWMN_0320, NWMN_0897.
- 7,8-Dihydrobiopterin => Tetrahydrobiopterin. Tetrahydrobiopterin + NADP+ <=> 7,8-Dihydrobiopterin + NADPH + H+ (R11765, EC 1.5.1.3). Catalysed by dihydrofolate reductase: dfrA.
- THF-polyglutamate <=> THF-polyglutamate. ATP + THF-polyglutamate(n) + L-Glutamate <=> ADP + Orthophosphate + THF-polyglutamate(n+1) (R04241, EC 6.3.2.17). Catalysed by dihydrofolate synthase / folylpolyglutamate synthase: folC.

## Modules complete in this genome
- Riboflavin biosynthesis, plants and bacteria, GTP => riboflavin/FMN/FAD (M00125)
- Tetrahydrofolate biosynthesis, GTP => THF (M00126)
- Adenine ribonucleotide biosynthesis, IMP => ADP,ATP (M00049)
- Pyrimidine ribonucleotide biosynthesis, UMP => UDP/UTP,CDP/CTP (M00052)
- C1-unit interconversion, prokaryotes (M00140)
- Menaquinone biosynthesis, chorismate (+ polyprenyl-PP) => menaquinol (M00116)
- Pantothenate biosynthesis, valine/L-aspartate => pantothenate (M00119)
- Coenzyme A biosynthesis, pantothenate => CoA (M00120)
- Biotin biosynthesis, pimeloyl-ACP/CoA => biotin (M00123)
- Biotin biosynthesis, BioW pathway, pimelate => pimeloyl-CoA => biotin (M00577)
- Lipoic acid biosynthesis, animals and bacteria, octanoyl-ACP => dihydrolipoyl-H => dihydrolipoyl-E2 (M00883)
- Molybdenum cofactor biosynthesis, GTP => molybdenum cofactor (M00880)
- Heme biosynthesis, bacteria, glutamyl-tRNA => coproporphyrin III => heme (M00926)
- Pyridoxal phosphate biosynthesis, R5P + glyceraldehyde-3P + glutamine => pyridoxal-P (M00916)
